Path2Models BMID000000140481: Ascorbate and aldarate metabolism
Organism: Xanthobacter autotrophicus (strain ATCC BAA-1158 / Py2)
8 reactions and 14 genes.
The model assigns no subsystems; reactions are grouped by the KEGG pathway of their KEGG reaction, so a group may be only a fragment of its pathway. Arrows are two-way because the pipeline did not curate directions.

1. L-Gulono-1,4-lactone lactonohydrolase, EC 3.1.1.17, 3.1.1.25
   H2O + L-gulono-1,4-lactone <=> H(+) + L-gulonate  (intracellular)
   Genes: Xaut_4321 or MetaCyc_GHS6_4375_MONOMER

2. 5-Dehydro-4-deoxy-D-glucarate tartronate-semialdehyde-lyase, EC 4.1.2.20
   pyruvate + 2-hydroxy-3-oxopropanoate <=> 5-dehydro-4-deoxy-D-glucarate(2-)  (intracellular)

3. 5-Dehydro-4-deoxy-D-glucarate hydro-lyase (decarboxylating), EC 4.2.1.41
   H(+) + 5-dehydro-4-deoxy-D-glucarate(2-) <=> CO(2) + H2O + 2,5-dioxopentanoate  (intracellular)
   Genes: Xaut_3371 or MetaCyc_GHS6_680_MONOMER or MetaCyc_GHS6_3409_MONOMER

4. 2,5-dioxopentanoate:NADP+ 5-oxidoreductase, EC 1.2.1.-, 1.2.1.26, 1.2.1.3
   H2O + NADP(+) + 2,5-dioxopentanoate <=> 2 H(+) + 2-oxoglutarate + NADPH  (intracellular)
   Genes: Xaut_0366 or Xaut_1357 or Xaut_3504 or MetaCyc_GHS6_2741_MONOMER

5. galactarate hydro-lyase (5-dehydro-4-deoxy-D-glucarate-forming), EC 4.2.1.42
   H2O + 5-dehydro-4-deoxy-D-glucarate(2-) <=> D-galactarate  (intracellular)
   Genes: MetaCyc_GHS6_179_MONOMER or MetaCyc_GHS6_1616_MONOMER

6. UDP-glucose:NAD+ 6-oxidoreductase, EC 1.1.1.22
   H2O + UDP-D-glucose(2-) + 2 NAD(+) <=> 3 H(+) + 2 NADH(2-) + UDP-alpha-D-glucuronate(3-)  (intracellular)
   Genes: Xaut_3551 or MetaCyc_GHS6_3591_MONOMER

7. L-galactose:NAD+ 1-oxidoreductase, EC 1.1.1.122, 1.1.1.316
   H(+) + NADH(2-) + L-galactono-1,4-lactone <=> L-galactopyranose + NAD(+)  (intracellular)
   Genes: Xaut_1060

8. D-Glucuronolactone:NAD+ oxidoreductase, EC 1.2.1.3
   3 H(+) + NADH(2-) + D-glucarate <=> D-glucurono-6,3-lactone + 2 H2O + NAD(+)  (intracellular)
   Genes: Xaut_0366 or Xaut_1357 or Xaut_3504

Genes: Xaut_3551, MetaCyc_GHS6_3591_MONOMER, Xaut_0366, Xaut_1357, Xaut_3504, MetaCyc_GHS6_2741_MONOMER, Xaut_1060, Xaut_3371, MetaCyc_GHS6_680_MONOMER, MetaCyc_GHS6_3409_MONOMER, Xaut_4321, MetaCyc_GHS6_4375_MONOMER, MetaCyc_GHS6_179_MONOMER, MetaCyc_GHS6_1616_MONOMER